Biosynthesis of cofactors - Shewanella marisflavi (part 1 of 2)
KEGG pathway smav01240
Organism: Shewanella marisflavi (Prokaryotes > Bacteria > other Gammaproteobacteria > Shewanella)
Derived from the reference map by orthology, which does not show that the pathway is active here.
Class: Pathway map

Heme biosynthesis, plants and bacteria, glutamate => heme (module M00121, complete in this genome)
1. L-Glutamate => L-Glutamyl-tRNA(Glu). tRNA(Glu) + L-Glutamate + ATP <=> L-Glutamyl-tRNA(Glu) + Diphosphate + AMP (R05578, EC 6.1.1.17). Catalysed by glutamyl-tRNA synthetase: CFF01_12175.
2. L-Glutamyl-tRNA(Glu) => (S)-4-Amino-5-oxopentanoate. L-Glutamyl-tRNA(Glu) + NADPH + H+ <=> (S)-4-Amino-5-oxopentanoate + tRNA(Glu) + NADP+ (R04109, EC 1.2.1.70). Catalysed by glutamyl-tRNA reductase: CFF01_04895.
3. (S)-4-Amino-5-oxopentanoate => 5-Aminolevulinate. 5-Aminolevulinate <=> (S)-4-Amino-5-oxopentanoate (R02272, EC 5.4.3.8). Catalysed by glutamate-1-semialdehyde 2,1-aminomutase: hemL (CFF01_14350).
4. 5-Aminolevulinate => Porphobilinogen. 2 5-Aminolevulinate <=> Porphobilinogen + 2 H2O (R00036, EC 4.2.1.24). Catalysed by porphobilinogen synthase: CFF01_16665.
5. Porphobilinogen => Hydroxymethylbilane. 4 Porphobilinogen + H2O <=> Hydroxymethylbilane + 4 Ammonia (R00084, EC 2.5.1.61). Catalysed by hydroxymethylbilane synthase: CFF01_01560.
6. Hydroxymethylbilane => Uroporphyrinogen III. Hydroxymethylbilane <=> Uroporphyrinogen III + H2O (R03165, EC 4.2.1.75). Catalysed by uroporphyrinogen-III synthase: CFF01_01555.
7. Uroporphyrinogen III => Coproporphyrinogen III. Uroporphyrinogen III <=> Coproporphyrinogen III + 4 CO2 (R03197, EC 4.1.1.37). Catalysed by uroporphyrinogen decarboxylase: CFF01_16780.
8. Coproporphyrinogen III => Protoporphyrinogen IX. Coproporphyrinogen III + Oxygen <=> Protoporphyrinogen IX + 2 CO2 + 2 H2O (R03220, EC 1.3.3.3). Catalysed by coproporphyrinogen III oxidase: CFF01_18495. Alternatively: Coproporphyrinogen III + 2 S-Adenosyl-L-methionine <=> Protoporphyrinogen IX + 2 CO2 + 2 L-Methionine + 2 5'-Deoxyadenosine (R06895, EC 1.3.98.3). Catalysed by oxygen-independent coproporphyrinogen III oxidase: hemN (CFF01_18430).
9. Protoporphyrinogen IX => Protoporphyrin. Protoporphyrinogen IX + 3 Quinone <=> Protoporphyrin + 3 Hydroquinone (R09489, EC 1.3.5.3). Catalysed by menaquinone-dependent protoporphyrinogen oxidase: CFF01_00120, hemG (CFF01_00130), CFF01_03250.
10. Protoporphyrin => Heme. Protoporphyrin + Fe2+ <=> Heme + 2 H+ (R00310, EC 4.98.1.1). Catalysed by protoporphyrin/coproporphyrin ferrochelatase: CFF01_08080, CFF01_13685.

Cobalamin biosynthesis, cobyrinate a,c-diamide => cobalamin (module M00122, complete in this genome)
1. Cob(II)yrinate a,c diamide => Adenosyl cobyrinate a,c diamide. 2 ATP + 2 Cob(II)yrinate a,c diamide + [Reduced NADPH---hemoprotein reductase] <=> 2 Triphosphate + 2 Adenosyl cobyrinate a,c diamide + [Oxidized NADPH---hemoprotein reductase] (R12184, EC 2.5.1.17). Catalysed by cob(I)alamin adenosyltransferase: cobO (CFF01_03430).
2. Adenosyl cobyrinate a,c diamide => Adenosyl cobyrinate hexaamide. Adenosyl cobyrinate a,c diamide + 4 L-Glutamine + 4 ATP + 4 H2O <=> Adenosyl cobyrinate hexaamide + 4 L-Glutamate + 4 Orthophosphate + 4 ADP (R05225, EC 6.3.5.10). Catalysed by adenosylcobyric acid synthase: CFF01_03425.
3. Adenosyl cobyrinate hexaamide => Adenosyl cobinamide. ATP + Adenosyl cobyrinate hexaamide + (R)-1-Aminopropan-2-ol <=> ADP + Orthophosphate + Adenosyl cobinamide (R07302, EC 6.3.1.10). Catalysed by adenosylcobinamide-phosphate synthase: CFF01_14285.
4. Adenosyl cobinamide => Adenosyl cobinamide phosphate. Adenosyl cobinamide + ATP <=> Adenosyl cobinamide phosphate + ADP (R05221, EC 2.7.1.156). Catalysed by adenosylcobinamide kinase / adenosylcobinamide-phosphate guanylyltransferase: CFF01_03420. Alternatively: Adenosyl cobinamide + GTP <=> Adenosyl cobinamide phosphate + GDP (R06558, EC 2.7.1.156). Catalysed by adenosylcobinamide kinase / adenosylcobinamide-phosphate guanylyltransferase: CFF01_03420.
* Alternative to steps 3-4: Adenosyl cobyrinate hexaamide => Adenosyl cobinamide phosphate. Adenosyl cobyrinate hexaamide + D-1-Aminopropan-2-ol O-phosphate + ATP <=> Adenosyl cobinamide phosphate + ADP + Orthophosphate (R06529, EC 6.3.1.10). Catalysed by adenosylcobinamide-phosphate synthase: CFF01_14285.
5. Adenosyl cobinamide phosphate => Adenosine-GDP-cobinamide. Adenosyl cobinamide phosphate + GTP <=> Adenosine-GDP-cobinamide + Diphosphate (R05222, EC 2.7.7.62). Catalysed by adenosylcobinamide kinase / adenosylcobinamide-phosphate guanylyltransferase: CFF01_03420.
6. New starting compound: Dimethylbenzimidazole => N1-(5-Phospho-alpha-D-ribosyl)-5,6-dimethylbenzimidazole. Nicotinate D-ribonucleotide + Dimethylbenzimidazole <=> Nicotinate + N1-(5-Phospho-alpha-D-ribosyl)-5,6-dimethylbenzimidazole + H+ (R04148, EC 2.4.2.21). Catalysed by nicotinate-nucleotide--dimethylbenzimidazole phosphoribosyltransferase: cobT (CFF01_03410).
7. N1-(5-Phospho-alpha-D-ribosyl)-5,6-dimethylbenzimidazole => alpha-Ribazole. N1-(5-Phospho-alpha-D-ribosyl)-5,6-dimethylbenzimidazole + H2O <=> alpha-Ribazole + Orthophosphate (R04594, EC 3.1.3.73). Catalysed by alpha-ribazole phosphatase: CFF01_03395.
8. Adenosine-GDP-cobinamide + alpha-Ribazole => Cobamide coenzyme. Cobamide coenzyme + GMP <=> Adenosine-GDP-cobinamide + alpha-Ribazole (R05223, EC 2.7.8.26). Catalysed by adenosylcobinamide-GDP ribazoletransferase: CFF01_03415.

Riboflavin biosynthesis, plants and bacteria, GTP => riboflavin/FMN/FAD (module M00125, complete in this genome)
1. GTP => 2,5-Diamino-6-(5-phospho-D-ribosylamino)pyrimidin-4(3H)-one. GTP + 4 H2O <=> Formate + 2,5-Diamino-6-(5-phospho-D-ribosylamino)pyrimidin-4(3H)-one + 2 Orthophosphate (R00425, EC 3.5.4.25). Catalysed by GTP cyclohydrolase II: ribA (CFF01_07080); 3,4-dihydroxy 2-butanone 4-phosphate synthase / GTP cyclohydrolase II: ribB (CFF01_13450).
2. 2,5-Diamino-6-(5-phospho-D-ribosylamino)pyrimidin-4(3H)-one => 5-Amino-6-(5'-phosphoribosylamino)uracil. 2,5-Diamino-6-(5-phospho-D-ribosylamino)pyrimidin-4(3H)-one + H2O <=> 5-Amino-6-(5'-phosphoribosylamino)uracil + Ammonia (R03459, EC 3.5.4.26). Catalysed by diaminohydroxyphosphoribosylaminopyrimidine deaminase / 5-amino-6-(5-phosphoribosylamino)uracil reductase: ribD (CFF01_13460).
3. 5-Amino-6-(5'-phosphoribosylamino)uracil => 5-Amino-6-(5'-phospho-D-ribitylamino)uracil. 5-Amino-6-(5'-phospho-D-ribitylamino)uracil + NADP+ <=> 5-Amino-6-(5'-phosphoribosylamino)uracil + NADPH + H+ (R03458, EC 1.1.1.193). Catalysed by diaminohydroxyphosphoribosylaminopyrimidine deaminase / 5-amino-6-(5-phosphoribosylamino)uracil reductase: ribD.
4. 5-Amino-6-(5'-phospho-D-ribitylamino)uracil => 5-Amino-6-(1-D-ribitylamino)uracil. 5-Amino-6-(5'-phospho-D-ribitylamino)uracil + H2O <=> 5-Amino-6-(1-D-ribitylamino)uracil + Orthophosphate (R07280, EC 3.1.3.104). Catalysed by FMN hydrolase / 5-amino-6-(5-phospho-D-ribitylamino)uracil phosphatase: CFF01_01600.
5. New starting compound: D-Ribulose 5-phosphate => L-3,4-Dihydroxybutan-2-one 4-phosphate. D-Ribulose 5-phosphate <=> L-3,4-Dihydroxybutan-2-one 4-phosphate + Formate (R07281, EC 4.1.99.12). Catalysed by 3,4-dihydroxy 2-butanone 4-phosphate synthase: ribB (CFF01_00205); 3,4-dihydroxy 2-butanone 4-phosphate synthase / GTP cyclohydrolase II: ribB.
6. 5-Amino-6-(1-D-ribitylamino)uracil + L-3,4-Dihydroxybutan-2-one 4-phosphate => 6,7-Dimethyl-8-(D-ribityl)lumazine. 5-Amino-6-(1-D-ribitylamino)uracil + L-3,4-Dihydroxybutan-2-one 4-phosphate <=> 6,7-Dimethyl-8-(D-ribityl)lumazine + 2 H2O + Orthophosphate (R04457, EC 2.5.1.78). Catalysed by 6,7-dimethyl-8-ribityllumazine synthase: CFF01_13445.
7. 6,7-Dimethyl-8-(D-ribityl)lumazine => Riboflavin. 2 6,7-Dimethyl-8-(D-ribityl)lumazine <=> Riboflavin + 5-Amino-6-(1-D-ribitylamino)uracil (R00066, EC 2.5.1.9). Catalysed by riboflavin synthase: CFF01_09155, CFF01_13455.
8. Riboflavin => FMN. ATP + Riboflavin <=> ADP + FMN (R00549, EC 2.7.1.26). Catalysed by riboflavin kinase / FMN adenylyltransferase: ribF (CFF01_13910).
9. FMN => FAD. ATP + FMN <=> Diphosphate + FAD (R00161, EC 2.7.7.2). Catalysed by riboflavin kinase / FMN adenylyltransferase: ribF.

Menaquinone biosynthesis, chorismate (+ polyprenyl-PP) => menaquinol (module M00116, complete in this genome)
1. Chorismate <=> Isochorismate (R01717, EC 5.4.4.2). Catalysed by menaquinone-specific isochorismate synthase: CFF01_18220.
2. Isochorismate => 2-Succinyl-5-enolpyruvyl-6-hydroxy-3-cyclohexene-1-carboxylate. Isochorismate + 2-Oxoglutarate <=> 2-Succinyl-5-enolpyruvyl-6-hydroxy-3-cyclohexene-1-carboxylate + CO2 (R08165, EC 2.2.1.9). Catalysed by 2-succinyl-5-enolpyruvyl-6-hydroxy-3-cyclohexene-1-carboxylate synthase: CFF01_17865.
3. 2-Succinyl-5-enolpyruvyl-6-hydroxy-3-cyclohexene-1-carboxylate => (1R,6R)-6-Hydroxy-2-succinylcyclohexa-2,4-diene-1-carboxylate. 2-Succinyl-5-enolpyruvyl-6-hydroxy-3-cyclohexene-1-carboxylate <=> (1R,6R)-6-Hydroxy-2-succinylcyclohexa-2,4-diene-1-carboxylate + Pyruvate (R08166, EC 4.2.99.20). Catalysed by 2-succinyl-6-hydroxy-2,4-cyclohexadiene-1-carboxylate synthase: menH (CFF01_17870).
4. (1R,6R)-6-Hydroxy-2-succinylcyclohexa-2,4-diene-1-carboxylate => 2-Succinylbenzoate. 2-Succinylbenzoate + H2O <=> (1R,6R)-6-Hydroxy-2-succinylcyclohexa-2,4-diene-1-carboxylate (R04031, EC 4.2.1.113). Catalysed by o-succinylbenzoate synthase: CFF01_17875.
5. 2-Succinylbenzoate => 2-Succinylbenzoyl-CoA. ATP + 2-Succinylbenzoate + CoA <=> AMP + Diphosphate + 2-Succinylbenzoyl-CoA (R04030, EC 6.2.1.26). Catalysed by o-succinylbenzoate---CoA ligase: menE (CFF01_17880).
6. 2-Succinylbenzoyl-CoA => 1,4-Dihydroxy-2-naphthoyl-CoA. 2-Succinylbenzoyl-CoA <=> 1,4-Dihydroxy-2-naphthoyl-CoA + H2O (R07263, EC 4.1.3.36). Catalysed by naphthoate synthase: CFF01_18860.
7. 1,4-Dihydroxy-2-naphthoyl-CoA => 1,4-Dihydroxy-2-naphthoate. 1,4-Dihydroxy-2-naphthoyl-CoA + H2O <=> 1,4-Dihydroxy-2-naphthoate + CoA (R07262, EC 3.1.2.28). Catalysed by 1,4-dihydroxy-2-naphthoyl-CoA hydrolase: CFF01_14780.
8. 1,4-Dihydroxy-2-naphthoate + all-trans-Polyprenyl diphosphate => Demethylmenaquinol. all-trans-Polyprenyl diphosphate + 1,4-Dihydroxy-2-naphthoate <=> Demethylmenaquinol + Diphosphate + CO2 (R10757, EC 2.5.1.74). Catalysed by 1,4-dihydroxy-2-naphthoate polyprenyltransferase: CFF01_06515.
9. Demethylmenaquinol => Menaquinol. Demethylmenaquinol + S-Adenosyl-L-methionine <=> Menaquinol + S-Adenosyl-L-homocysteine (R09736, EC 2.1.1.163). Catalysed by demethylmenaquinone methyltransferase / 2-methoxy-6-polyprenyl-1,4-benzoquinol methylase: CFF01_16620.

Ubiquinone biosynthesis, prokaryotes, chorismate (+ polyprenyl-PP) => ubiquinol (module M00117, complete in this genome)
1. Chorismate <=> 4-Hydroxybenzoate. 4-Hydroxybenzoate + Pyruvate <=> Chorismate (R01302, EC 4.1.3.40). Catalysed by chorismate lyase: CFF01_18565.
2. 4-Hydroxybenzoate + all-trans-Polyprenyl diphosphate => 4-Hydroxy-3-polyprenylbenzoate. all-trans-Polyprenyl diphosphate + 4-Hydroxybenzoate <=> 4-Hydroxy-3-polyprenylbenzoate + Diphosphate (R05000, EC 2.5.1.39). Catalysed by 4-hydroxybenzoate polyprenyltransferase: CFF01_16670.
3. 4-Hydroxy-3-polyprenylbenzoate => 2-Polyprenylphenol. 2-Polyprenylphenol + CO2 <=> 4-Hydroxy-3-polyprenylbenzoate (R04985, EC 4.1.1.98). Catalysed by 4-hydroxy-3-polyprenylbenzoate decarboxylase: CFF01_01780; flavin prenyltransferase: CFF01_15810.
4. 2-Polyprenylphenol => 2-Polyprenyl-6-hydroxyphenol. 2-Polyprenylphenol + NADPH + H+ + Oxygen <=> 2-Polyprenyl-6-hydroxyphenol + NADP+ + H2O (R08768, EC 1.14.13.240). Catalysed by 2-polyprenylphenol 6-hydroxylase: CFF01_04005.
5. 2-Polyprenyl-6-hydroxyphenol => 2-Polyprenyl-6-methoxyphenol. 2-Polyprenyl-6-hydroxyphenol + S-Adenosyl-L-methionine <=> 2-Polyprenyl-6-methoxyphenol + S-Adenosyl-L-homocysteine (R08769, EC 2.1.1.222). Catalysed by 2-polyprenyl-6-hydroxyphenyl methylase / 3-demethylubiquinone-9 3-methyltransferase: CFF01_09595, CFF01_19025.
6. 2-Polyprenyl-6-methoxyphenol => 2-Methoxy-6-all-trans-polyprenyl-1,4-benzoquinol. 2-Polyprenyl-6-methoxyphenol + Oxygen <=> 2-Methoxy-6-all-trans-polyprenyl-1,4-benzoquinol + H2O (R12658, EC 1.14.13.-). Catalysed by 2-octaprenyl-6-methoxyphenol hydroxylase: CFF01_04000.
7. 2-Methoxy-6-all-trans-polyprenyl-1,4-benzoquinol => 5-Methoxy-2-methyl-3-(all-trans-polyprenyl)benzene-1,4-diol. S-Adenosyl-L-methionine + 2-Methoxy-6-all-trans-polyprenyl-1,4-benzoquinol <=> S-Adenosyl-L-homocysteine + 5-Methoxy-2-methyl-3-(all-trans-polyprenyl)benzene-1,4-diol (R09737, EC 2.1.1.201). Catalysed by demethylmenaquinone methyltransferase / 2-methoxy-6-polyprenyl-1,4-benzoquinol methylase: CFF01_16620.
8. 5-Methoxy-2-methyl-3-(all-trans-polyprenyl)benzene-1,4-diol => 3-Demethylubiquinol. 5-Methoxy-2-methyl-3-(all-trans-polyprenyl)benzene-1,4-diol + Reduced acceptor + Oxygen <=> 3-Demethylubiquinol + Acceptor + H2O (R12067, EC 1.14.99.60). Catalysed by 3-demethoxyubiquinol 3-hydroxylase: ubiF (CFF01_04815).
9. 3-Demethylubiquinol => Ubiquinol. S-Adenosyl-L-methionine + 3-Demethylubiquinol <=> S-Adenosyl-L-homocysteine + Ubiquinol (R12657, EC 2.1.1.64). Catalysed by 2-polyprenyl-6-hydroxyphenyl methylase / 3-demethylubiquinone-9 3-methyltransferase: CFF01_09595, CFF01_19025.

Thiamine biosynthesis, prokaryotes, AIR (+ DXP/tyrosine) => TMP/TPP (module M00127, complete in this genome)
1. Sulfur-carrier protein => Adenylyl-[sulfur-carrier protein]. Sulfur-carrier protein + ATP <=> Adenylyl-[sulfur-carrier protein] + Diphosphate (R07459, EC 2.7.7.73). Catalysed by sulfur carrier protein ThiS adenylyltransferase: CFF01_08810.
2. Adenylyl-[sulfur-carrier protein] => Thiocarboxy-[sulfur-carrier protein]. [Enzyme]-S-sulfanylcysteine + Adenylyl-[sulfur-carrier protein] + Reduced acceptor <=> AMP + Thiocarboxy-[sulfur-carrier protein] + [Enzyme]-cysteine + Acceptor (R07461, EC 2.8.1.4). Catalysed by tRNA uracil 4-sulfurtransferase: CFF01_05565.
3. New starting compound: L-Tyrosine => Iminoglycine. L-Tyrosine + S-Adenosyl-L-methionine + Reduced acceptor <=> Iminoglycine + 4-Cresol + 5'-Deoxyadenosine + L-Methionine + Acceptor (R10246, EC 4.1.99.19). Catalysed by 2-iminoacetate synthase: thiH (CFF01_08825).
4. 1-Deoxy-D-xylulose 5-phosphate + Iminoglycine + Thiocarboxy-[sulfur-carrier protein] => 2-[(2R,5Z)-2-Carboxy-4-methylthiazol-5(2H)-ylidene]ethyl phosphate. 1-Deoxy-D-xylulose 5-phosphate + Iminoglycine + Thiocarboxy-[sulfur-carrier protein] <=> 2-[(2R,5Z)-2-Carboxy-4-methylthiazol-5(2H)-ylidene]ethyl phosphate + Sulfur-carrier protein + 2 H2O (R10247, EC 2.8.1.10). Catalysed by thiazole synthase: CFF01_08820.
5. 2-[(2R,5Z)-2-Carboxy-4-methylthiazol-5(2H)-ylidene]ethyl phosphate => 2-(2-Carboxy-4-methylthiazol-5-yl)ethyl phosphate. Reaction R09977. No gene is listed for this step.
6. New starting compound: Aminoimidazole ribotide => 4-Amino-2-methyl-5-(phosphooxymethyl)pyrimidine. Aminoimidazole ribotide + S-Adenosyl-L-methionine <=> 4-Amino-2-methyl-5-(phosphooxymethyl)pyrimidine + 5'-Deoxyadenosine + L-Methionine + Formate + CO (R03472, EC 4.1.99.17). Catalysed by phosphomethylpyrimidine synthase: CFF01_08800.
7. 4-Amino-2-methyl-5-(phosphooxymethyl)pyrimidine => 4-Amino-5-hydroxymethyl-2-methylpyrimidine diphosphate. ATP + 4-Amino-2-methyl-5-(phosphooxymethyl)pyrimidine <=> ADP + 4-Amino-5-hydroxymethyl-2-methylpyrimidine diphosphate (R04509, EC 2.7.4.7). Catalysed by hydroxymethylpyrimidine kinase / phosphomethylpyrimidine kinase / thiamine-phosphate diphosphorylase: CFF01_08805.
8. 4-Amino-5-hydroxymethyl-2-methylpyrimidine diphosphate + 2-(2-Carboxy-4-methylthiazol-5-yl)ethyl phosphate => Thiamin monophosphate. 4-Amino-5-hydroxymethyl-2-methylpyrimidine diphosphate + 2-(2-Carboxy-4-methylthiazol-5-yl)ethyl phosphate <=> Thiamin monophosphate + Diphosphate + CO2 (R10712, EC 2.5.1.3). Catalysed by hydroxymethylpyrimidine kinase / phosphomethylpyrimidine kinase / thiamine-phosphate diphosphorylase: CFF01_08805.
9. Thiamin monophosphate => Thiamin diphosphate. ATP + Thiamin monophosphate <=> ADP + Thiamin diphosphate (R00617, EC 2.7.4.16). Catalysed by thiamine-monophosphate kinase: CFF01_13435.

Ubiquinone biosynthesis, O2-independent, prokaryotes, chorismate (+ polyprenyl-PP) => ubiquinol (module M00989, complete in this genome)
1. Chorismate <=> 4-Hydroxybenzoate. Reaction R01302 (CFF01_18565), as in step 1 of module M00117.
2. 4-Hydroxybenzoate + all-trans-Polyprenyl diphosphate => 4-Hydroxy-3-polyprenylbenzoate. Reaction R05000 (CFF01_16670), as in step 2 of module M00117.
3. 4-Hydroxy-3-polyprenylbenzoate => 2-Polyprenylphenol. Reaction R04985 (CFF01_01780, CFF01_15810), as in step 3 of module M00117.
4. 2-Polyprenylphenol => 2-Polyprenyl-6-hydroxyphenol. 2-Polyprenylphenol + Prephenate + Acceptor <=> 2-Polyprenyl-6-hydroxyphenol + Phenylpyruvate + CO2 + Reduced acceptor (R13439, EC 1.97.1.15). Catalysed by 2-(all-trans-polyprenyl)phenol 6-hydroxylase (prephenate) UbiU: CFF01_05465; 2-(all-trans-polyprenyl)phenol 6-hydroxylase (prephenate) UbiV: CFF01_05460.
5. 2-Polyprenyl-6-hydroxyphenol => 2-Polyprenyl-6-methoxyphenol. Reaction R08769 (CFF01_09595, CFF01_19025), as in step 5 of module M00117.
6. 2-Polyprenyl-6-methoxyphenol => 2-Methoxy-6-all-trans-polyprenyl-1,4-benzoquinol. 2-Polyprenyl-6-methoxyphenol + Prephenate + Acceptor <=> 2-Methoxy-6-all-trans-polyprenyl-1,4-benzoquinol + Phenylpyruvate + CO2 + Reduced acceptor (R13440, EC 1.97.1.15). Catalysed by 2-(all-trans-polyprenyl)phenol 6-hydroxylase (prephenate) UbiU: CFF01_05465; 2-(all-trans-polyprenyl)phenol 6-hydroxylase (prephenate) UbiV: CFF01_05460.
7. 2-Methoxy-6-all-trans-polyprenyl-1,4-benzoquinol => 5-Methoxy-2-methyl-3-(all-trans-polyprenyl)benzene-1,4-diol. Reaction R09737 (CFF01_16620), as in step 7 of module M00117.
8. 5-Methoxy-2-methyl-3-(all-trans-polyprenyl)benzene-1,4-diol => 3-Demethylubiquinol. 5-Methoxy-2-methyl-3-(all-trans-polyprenyl)benzene-1,4-diol + Prephenate + Acceptor <=> 3-Demethylubiquinol + Phenylpyruvate + CO2 + Reduced acceptor (R13441, EC 1.97.1.15). Catalysed by 2-(all-trans-polyprenyl)phenol 6-hydroxylase (prephenate) UbiU: CFF01_05465; 2-(all-trans-polyprenyl)phenol 6-hydroxylase (prephenate) UbiV: CFF01_05460.
9. 3-Demethylubiquinol => Ubiquinol. Reaction R12657 (CFF01_09595, CFF01_19025), as in step 9 of module M00117.

Tetrahydrofolate biosynthesis, GTP => THF (module M00126, complete in this genome)
1. GTP => Formamidopyrimidine nucleoside triphosphate. GTP + H2O <=> Formamidopyrimidine nucleoside triphosphate (R00428, EC 3.5.4.16). Catalysed by GTP cyclohydrolase IA: CFF01_17160.
2. Formamidopyrimidine nucleoside triphosphate => 2,5-Diaminopyrimidine nucleoside triphosphate. Formamidopyrimidine nucleoside triphosphate + H2O <=> 2,5-Diaminopyrimidine nucleoside triphosphate + Formate (R05046, EC 3.5.4.16). Catalysed by GTP cyclohydrolase IA: CFF01_17160.
3. 2,5-Diaminopyrimidine nucleoside triphosphate <=> 2,5-Diamino-6-(5'-triphosphoryl-3',4'-trihydroxy-2'-oxopentyl)-amino-4-oxopyrimidine (R05048, EC 3.5.4.16). Catalysed by GTP cyclohydrolase IA: CFF01_17160.
4. 2,5-Diamino-6-(5'-triphosphoryl-3',4'-trihydroxy-2'-oxopentyl)-amino-4-oxopyrimidine => 7,8-Dihydroneopterin 3'-triphosphate. 7,8-Dihydroneopterin 3'-triphosphate + H2O <=> 2,5-Diamino-6-(5'-triphosphoryl-3',4'-trihydroxy-2'-oxopentyl)-amino-4-oxopyrimidine (R04639, EC 3.5.4.16). Catalysed by GTP cyclohydrolase IA: CFF01_17160.
5. 7,8-Dihydroneopterin 3'-triphosphate => Dihydroneopterin phosphate. Reaction R04638. No gene is listed for this step.
6. Dihydroneopterin phosphate => 7,8-Dihydroneopterin. Reaction R04621. No gene is listed for this step.
* Alternative to steps 5-6: 7,8-Dihydroneopterin 3'-triphosphate => 7,8-Dihydroneopterin. 7,8-Dihydroneopterin 3'-triphosphate + 3 H2O <=> 7,8-Dihydroneopterin + 3 Orthophosphate (R04620, EC 3.1.3.1). Catalysed by alkaline phosphatase: CFF01_13600, CFF01_13605, CFF01_15985; alkaline phosphatase D: CFF01_15345.
7. 7,8-Dihydroneopterin => 6-(Hydroxymethyl)-7,8-dihydropterin. 7,8-Dihydroneopterin <=> Glycolaldehyde + 6-(Hydroxymethyl)-7,8-dihydropterin (R03504, EC 4.1.2.25). Catalysed by 7,8-dihydroneopterin aldolase/epimerase/oxygenase: folB (CFF01_14400).
8. 6-(Hydroxymethyl)-7,8-dihydropterin => 6-Hydroxymethyl-7,8-dihydropterin diphosphate. ATP + 6-(Hydroxymethyl)-7,8-dihydropterin <=> AMP + 6-Hydroxymethyl-7,8-dihydropterin diphosphate (R03503, EC 2.7.6.3). Catalysed by 2-amino-4-hydroxy-6-hydroxymethyldihydropteridine diphosphokinase: folK (CFF01_14395), folK (CFF01_15755).
9. From the product of step 7: 6-(Hydroxymethyl)-7,8-dihydropterin => Dihydropteroate. 6-(Hydroxymethyl)-7,8-dihydropterin + 4-Aminobenzoate <=> Dihydropteroate + H2O (R03066, EC 2.5.1.15). Catalysed by dihydropteroate synthase: folP (CFF01_05225).
10. From the product of step 8: 6-Hydroxymethyl-7,8-dihydropterin diphosphate => Dihydropteroate. 6-Hydroxymethyl-7,8-dihydropterin diphosphate + 4-Aminobenzoate <=> Diphosphate + Dihydropteroate (R03067, EC 2.5.1.15). Catalysed by dihydropteroate synthase: folP.
11. Dihydropteroate => Dihydrofolate. ATP + Dihydropteroate + L-Glutamate <=> ADP + Orthophosphate + Dihydrofolate (R02237, EC 6.3.2.12, 6.3.2.17). Catalysed by dihydrofolate synthase / folylpolyglutamate synthase: CFF01_07800.
12. Dihydrofolate <=> Tetrahydrofolate. Tetrahydrofolate + NAD+ <=> Dihydrofolate + NADH + H+ (R00936, EC 1.5.1.3). Catalysed by dihydrofolate reductase: CFF01_15135. Alternatively: Tetrahydrofolate + NADP+ <=> Dihydrofolate + NADPH + H+ (R00939, EC 1.5.1.3). Catalysed by dihydrofolate reductase: CFF01_15135.

Pyridoxal phosphate biosynthesis, erythrose-4P => pyridoxal-P (module M00124, complete in this genome)
1. D-Erythrose 4-phosphate <=> 4-Phospho-D-erythronate. D-Erythrose 4-phosphate + NAD+ + H2O <=> 4-Phospho-D-erythronate + NADH + H+ (R01825, EC 1.2.1.72). Catalysed by D-erythrose 4-phosphate dehydrogenase: gapA (CFF01_03635).
2. 4-Phospho-D-erythronate <=> 2-Oxo-3-hydroxy-4-phosphobutanoate. 4-Phospho-D-erythronate + NAD+ <=> 2-Oxo-3-hydroxy-4-phosphobutanoate + NADH + H+ (R04210, EC 1.1.1.290). Catalysed by erythronate-4-phosphate dehydrogenase: CFF01_07780.
3. 2-Oxo-3-hydroxy-4-phosphobutanoate <=> O-Phospho-4-hydroxy-L-threonine. O-Phospho-4-hydroxy-L-threonine + 2-Oxoglutarate <=> 2-Oxo-3-hydroxy-4-phosphobutanoate + L-Glutamate (R05085, EC 2.6.1.52). Catalysed by phosphoserine aminotransferase: CFF01_09585.
4. O-Phospho-4-hydroxy-L-threonine => 2-Amino-3-oxo-4-phosphonooxybutyrate. O-Phospho-4-hydroxy-L-threonine + NAD+ <=> 2-Amino-3-oxo-4-phosphonooxybutyrate + NADH + H+ (R05681, EC 1.1.1.262). Catalysed by 4-hydroxythreonine-4-phosphate dehydrogenase: pdxA (CFF01_15105).
5. 2-Amino-3-oxo-4-phosphonooxybutyrate => 3-Amino-2-oxopropyl phosphate. 2-Amino-3-oxo-4-phosphonooxybutyrate <=> 3-Amino-2-oxopropyl phosphate + CO2 (R07406, EC 1.1.1.262). Catalysed by 4-hydroxythreonine-4-phosphate dehydrogenase: pdxA.
